Cationic antimicrobial peptide (CAMP) resistance - Rickettsia prowazekii GvV257
KEGG pathway rpg01503
Organism: Rickettsia prowazekii GvV257 (Prokaryotes > Bacteria > Alphaproteobacteria > Rickettsia)
Derived from the reference map by orthology, which does not show that the pathway is active here.
Class: Human Diseases > Drug resistance: antimicrobial

Interactions and regulation (reference wiring, genes placed by orthology)
  Key: -> activation, -| inhibition, => induced expression, =| repressed expression, --- binding, -+- dissociation, ..> indirect effect, -/- lost interaction, ... state change.
  MA5_01400 [lpxA] -> KDO2-lipid A

Genes
  MA5_01965: periplasmic serine protease DO-like precursor [K04771; EC 3.4.21.107]
  MA5_02455: outer membrane protein tolC precursor [K12340]
  MA5_01400: UDP-N-acetylglucosamine acyltransferase [K00677; EC 2.3.1.129]
